Sulfur relay system - Streptococcus thermophilus S9
KEGG pathway sths04122
Organism: Streptococcus thermophilus S9 (Prokaryotes > Bacteria > Bacilli > Streptococcus)
The steps and any description are KEGG's general ones. This genome's genes are matched to them by orthology.
Class: Genetic Information Processing > Folding, sorting and degradation

## Interactions and regulation (reference wiring, genes placed by orthology)
* AVT04_02825 [iscS]/AVT04_07670 [iscS] activates AVT04_02820 [thiI].

## Genes
* AVT04_02825: aminotransferase V [K04487; EC 2.8.1.7]
* AVT04_07670: cysteine desulfurase [K04487; EC 2.8.1.7]
* AVT04_05120: tRNA(5-methylaminomethyl-2-thiouridylate)-methyltransferase [K00566; EC 2.8.1.13]
* AVT04_02820: thiamine biosynthesis protein ThiI [K03151; EC 2.8.1.4]
